One subsystem of Serinicoccus-marinus (paromita98/RECONSTRUCTION-OF-GENOME-SCALE-METABOLIC-MODEL), a genome-scale metabolic model of Serinicoccus marinus: 9 reactions and 4 genes.

- H2O + O2 + Pyridoxamine phosphate => H2O2 + NH3 + Pyridoxal phosphate in the cytosol. Pyridoxamine-5'-phosphate:oxygen oxidoreductase (deaminating) (EC 1.4.3.5), no gene assigned.
- NAD + Pyridoxine phosphate <=> H+ + NADH + Pyridoxal phosphate in the cytosol. pyridoxine 5'-phosphate oxidase (anaerboic (EC 1.4.3.5), no gene assigned.
- O2 + Pyridoxine phosphate => H2O2 + Pyridoxal phosphate in the cytosol. Pyridoxine 5-phosphate:oxygen oxidoreductase (deaminating) (EC 1.4.3.5), no gene assigned.
- H2O + O2 + PM => H2O2 + NH3 + Pyridoxal in the cytosol. Pyridoxamine:oxygen oxidoreductase (deaminating) (EC 1.4.3.5), no gene assigned.
- O2 + Pyridoxol => H2O2 + Pyridoxal in the cytosol. Pyridoxine:oxygen oxidoreductase (deaminating) (EC 1.1.3.12), encoded by NZ_CP043808_1_1170893_1172527.
- H2O + NAD + D-Erythrose4-phosphate <=> 2 H+ + NADH + 4-Phosphoerythronate in the cytosol. D-erythrose 4-phosphate:NAD+ oxidoreductase (EC 1.2.1.72), encoded by NZ_CP043808_1_1779955_1778960.
- 2-Oxoglutarate + phosphoserine <=> L-Glutamate + 3-Phosphonooxypyruvate in the cytosol. 3-Phosphoserine:2-oxoglutarate aminotransferase (EC 2.6.1.52), encoded by NZ_CP043808_1_2032889_2033962.
- 2-Oxoglutarate + 4-(Phosphonooxy)-threonine <=> L-Glutamate + 2-Oxo-3-hydroxy-4-phosphobutanoate in the cytosol. O-Phospho-4-hydroxy-L-threonine:2-oxoglutarate aminotransferase (EC 2.6.1.52), encoded by NZ_CP043808_1_2032889_2033962.
- H+ + Pyruvate + Glyceraldehyde3-phosphate => CO2 + 1-deoxy-D-xylulose5-phosphate in the cytosol. 1-Deoxy-D-xylulose-5-phosphate pyruvate-lyase (carboxylating) (EC 2.2.1.7, 4.1.3.37), encoded by NZ_CP043808_1_1464077_1465939.

Subsystem: pyridoxal 5'-phosphate biosynthesis I